De Novo Triacylglycerol Biosynthesis TG(i-21:0/19:0/i-22:0) (PW149902)

Organism: Mus musculus
Category: Metabolic
Propagated by homology from PW041871

Summary
A triglyceride (TG, triacylglycerol, TAG, or triacylglyceride) is an ester derived from glycerol and three fatty acids. Triglycerides are the main constituents of body fat in humans and other animals, as well as vegetable fat. They are also present in the blood to enable the bidirectional transference of adipose fat and blood glucose from the liver, and are a major component of human skin oils. (Wikipedia) De novo biosynthesis of triglycerides is also known as the phosphatidic acid pathway, and it is mainly associated with the liver and adipose tissue. All membrane-localized enzymes are coloured dark green in the image. First, dihydroxyacetone phosphate (or glycerone phosphate) from glycolysis is used by the cytosolic enzyme glycerol-3-phosphate dehydrogenase [NAD(+)] to synthesize sn-glycerol 3-phosphate. Second, the mitochondrial outer membrane enzyme glycerol-3-phosphate acyltransferase esterifies an acyl-group to the sn-1 position of sn-glycerol 3-phosphate to form 1-acyl-sn-glycerol 3-phosphate (lysophosphatidic acid or LPA). The next three steps are localized to the endoplasmic reticulum membrane. The enzyme 1-acyl-sn-glycerol-3-phosphate acyltransferase converts LPA into phosphatidic acid (1,2-diacyl-sn-glycerol 3-phosphate) by esterifying an acyl-group to the sn-2 position of the glycerol backbone. Next, magnesium-dependent phosphatidate phosphatase catalyzes the conversion of phosphatidic acid into diacylglycerol. Last, the enzyme diacylglycerol O-acyltransferase synthesizes triacylglycerol from diacylglycerol and a fatty acyl-CoA.

Reactions among these elements
1. Dihydroxyacetone phosphate + NADH => Glycerol 3-phosphate + NAD; catalyst: Glycerol-3-phosphate dehydrogenase [NAD(+)], cytoplasmic (Gpd1)
2. Isoheneicosanoyl-CoA + Glycerol 3-phosphate => Coenzyme A + LysoPA(i-21:0/0:0); catalyst: Glycerol-3-phosphate acyltransferase (Gpam)
3. LysoPA(i-21:0/0:0) + Nonadecanoyl-CoA => Coenzyme A + PA(i-21:0/19:0); catalyst: 1-Acyl-sn-glycerol-3-phosphate acyltransferase
4. PA(i-21:0/19:0) + Water => DG(i-21:0/19:0/0:0) + Phosphate; catalyst: Phosphatidate phosphatase
5. DG(i-21:0/19:0/0:0) + Isodocosanoyl-CoA => TG(i-21:0/19:0/i-22:0) + Coenzyme A; catalyst: Diacylglycerol O-acyltransferase

Proteins
Glycerol-3-phosphate dehydrogenase [NAD(+)], cytoplasmic (Gpd1, P13707)

Metabolites
Coenzyme A; DG(i-21:0/19:0/0:0); Dihydroxyacetone phosphate; Glycerol 3-phosphate; Hydrogen Ion; Isodocosanoyl-CoA; Isoheneicosanoyl-CoA; LysoPA(i-21:0/0:0); NAD; NADH; Nonadecanoyl-CoA; PA(i-21:0/19:0); Phosphate; TG(i-21:0/19:0/i-22:0); Water